AGORA2 Salmonella enterica subsp enterica serovar Enteritidis str CDC 2010K 0895: Exchange/demand reaction
Organism: Salmonella enterica subsp enterica serovar Enteritidis str CDC 2010K 0895
205 reactions and 102 genes.

- ATP + H2O → ADP + H+ + phosphate in the cytosol. Demand for ATP, Cytosolic, no gene assigned.
- → DNA replication in the cytosol. DNA replication, encoded by SEEE0895_RS24525 and unknown gene and SEEE0895_RS31630 and SEEE0895_RS39625 and SEEE0895_RS28740 and unknown gene and SEEE0895_RS36530 and SEEE0895_RS24515 and SEEE0895_RS43425 and SEEE0895_RS28380 and unknown genes and SEEE0895_RS26625 and unknown gene and SEEE0895_RS36355 and SEEE0895_RS36390 and unknown gene and SEEE0895_RS30870 and unknown gene and SEEE0895_RS46070 and SEEE0895_RS26990 and SEEE0895_RS24530 and SEEE0895_RS27580.
- → Protein biosynthesis in the cytosol. Protein biosynthesis, encoded by SEEE0895_RS37175 and SEEE0895_RS29385 and SEEE0895_RS43145 and SEEE0895_RS31130 and SEEE0895_RS42780 and SEEE0895_RS42265 and SEEE0895_RS43090 and (SEEE0895_RS43075 or SEEE0895_RS30800) and SEEE0895_RS45375 and SEEE0895_RS43060 and (SEEE0895_RS32900 or SEEE0895_RS25785) and SEEE0895_RS43100 and SEEE0895_RS42260 and SEEE0895_RS41380 and SEEE0895_RS26650 and SEEE0895_RS40380 and SEEE0895_RS43065 and SEEE0895_RS43125 and SEEE0895_RS40205 and SEEE0895_RS26550 and SEEE0895_RS38310 and SEEE0895_RS42785 and SEEE0895_RS43120 and SEEE0895_RS45380 and SEEE0895_RS43105 and SEEE0895_RS42180 and SEEE0895_RS43185 and SEEE0895_RS41340 and SEEE0895_RS36865 and SEEE0895_RS43110 and SEEE0895_RS44835 and SEEE0895_RS43135 and SEEE0895_RS43050 and SEEE0895_RS43130 and unknown gene and SEEE0895_RS34025 and SEEE0895_RS36525 and SEEE0895_RS43085 and SEEE0895_RS45385 and SEEE0895_RS0123045 and SEEE0895_RS25115 and SEEE0895_RS27645 and unknown gene and SEEE0895_RS33775 and SEEE0895_RS34610 and SEEE0895_RS43155 and SEEE0895_RS43070 and (SEEE0895_RS30795 or SEEE0895_RS0123805) and SEEE0895_RS43140 and SEEE0895_RS29395 and SEEE0895_RS37180 and SEEE0895_RS43115 and SEEE0895_RS29705 and SEEE0895_RS25985 and SEEE0895_RS36970 and SEEE0895_RS43015 and SEEE0895_RS34010 and SEEE0895_RS25975 and SEEE0895_RS43170 and SEEE0895_RS29400 and unknown gene and SEEE0895_RS43095 and SEEE0895_RS43150 and SEEE0895_RS45370 and SEEE0895_RS43180 and SEEE0895_RS25130 and SEEE0895_RS45365 and unknown gene and SEEE0895_RS46120 and SEEE0895_RS43160 and SEEE0895_RS36975 and SEEE0895_RS35680 and SEEE0895_RS33770 and SEEE0895_RS31640 and SEEE0895_RS43165 and SEEE0895_RS25980 and SEEE0895_RS43175.
- → RNA transcription in the cytosol. RNA transcription, encoded by SEEE0895_RS41895 and unknown gene and SEEE0895_RS36885 and SEEE0895_RS43055 and unknown genes and SEEE0895_RS36535 and SEEE0895_RS34015 and SEEE0895_RS36500 and SEEE0895_RS25965 and SEEE0895_RS25970 and SEEE0895_RS24535 and SEEE0895_RS27850.
Boundary reactions, cytosol, leaves the system: 4-Hydroxy-benzyl alcohol; 5-deoxyribose; 5-Methylthio-D-ribose; S-Adenosyl-4-methylthio-2-oxobutanoate; Hydroquinone; Sodium; Biotin; 5-Deoxyadenosine; [ThiS protein].
Boundary reactions, cytosol, both ways: 4,5-dihydroxy-2,3-pentanedione; Produced biomass; 5,6-Dimethylbenzimidazole; Sulfur; Thiocarboxy-[ThiS protein].
Boundary reactions, extracellular space, both ways: (S)-propane-1,2-diol; 1,5-Diaminopentane; 2-Dehydro-3-deoxy-D-gluconate; 2-Demethylmenaquinone 8; (3,4-dihydroxyphenyl)acetate; L-dopa; 3-Hydroxyphenylacetate; 4-Aminobutanoate; 5-Aminosalicylic Acid (Mesalamine); 5-Fluorouracil; 7-Aminoclonazepam; Acetate; N-Acetyl-5-Aminosalicylic Acid; Acetaldehyde; N-acetyl-D-glucosamine; N-Acetylisoniazid; N-acetylneuraminate; Adenine; Adenosylcobalamin; 2-Oxoglutarate; D-alanine; L-alanine; L-alanyl-L-aspartate; L-alanyl-L-glutamine; L-alanyl-L-glutamate; L-alanylglycine; L-alanyl-L-histidine; L-alanyl-L-leucine; L-alanyl-L-threonine; Allantoin; 7-Amino Nitrozepam; L-arabinose; Arbutin; L-arginine; L-aspartate; (R)-3-hydroxybutyrate; benzoate; Benzamide; calcium(2+); Cob(I)alamin; Cob(II)alamin; Cadmium; L-cysteinylglycine; Chloramphenicol; Citrate; Chloride; Carbon dioxide; Co2+; L-Carnitine; cytosine; crotonobetaine; Cu2+; L-cysteine; Clonazepam; Gemcitabine; 2,2-Difluorodeoxyuridine; Dimethyl sulfide; Dimethyl sulfoxide; Dopamine; 2-deoxy-D-ribose; Ethanolamine; Ethanol; 5-Fluorocytosine; Fe2+; Fe3+; Ferrichrome; Formate; D-Fructose; L-Fucose 1-phosphate; L-fucose; Fumarate; D-Glucose 6-phosphate; D-Galactose; D-Galactarate; D-Galactonate; galactitol; D-Galacturonate; D-Glucosamine; gamma-butyrobetaine; glycolaldehyde; D-glucose; D-gluconate; D-glucarate(2-); D-glucuronate; L-glutamine; L-glutamate; Glycine; Glycyl-L-asparagine; Glycyl-L-aspartate; glycine betaine; Glycerol; Glycerol 3-phosphate; Gly-Cys; Glycyl-L-glutamine; Glycyl-L-glutamate; Glycylleucine; Glycyl-L-methionine; Glycylphenylalanine; Glycylproline; Glycyl-L-tyrosine; proton; Water; Hydrogen sulfide; Hexadecanoate (n-C16:0); Hg2+; L-histidine; Hypoxanthine; L-Idonate; L-isoleucine; Isoniazid; potassium; D-lactate; L-lactate; L-leucine; L-lysine; L-malate; Maltose; Maltohexaose; maltotriose; D-Mannose; D-Mannose 6-phosphate; Melibiose; methanol; D-Methionine; L-methionine; L-methionyl-L-alanine; L-methionine-R-sulfoxide; L-Methionine Sulfoxide; magnesium; Mn2+; D-Mannitol; Menaquinone 8; Sodium; Nitrosochloramphenicol; Ammonium; nickel; NMN; Nitrite; Nitrate; Nitrazepam, Benzalin, Neozepam; O2; Oxaloacetate; octadecanoate (n-C18:0); Ornithine; oxalate(2-); Lead; p-Cresol; L-phenylalanine; Protoheme; hydrogenphosphate.
Boundary reactions, extracellular space, both ways: Pimelate; (R)-Pantothenate; Propionate; Diphosphate; Phenylpropanoate; L-proline; Putrescine; Pyruvate; D-ribose; Riboflavin; L-Rhamnose; Salicin; D-glucitol; selenate; selenite; D-serine; L-serine; Siroheme; sulfate; Spermidine; Succinate; Sucrose; Thiamin; L-threonine; trimethylamine; Trimethylamine N-oxide; Trehalose; L-tryptophan; thiosulfate(2-); tetradecanoate (n-C14:0); L-tyrosine; uracil; L-valine; Xanthine; xanthosine; aldehydo-D-xylose; Zinc.